Cardiolipin Biosynthesis CL(16:1(9Z)/20:4(5Z,8Z,11Z,14Z)/20:4(5Z,8Z,11Z,14Z)/22:5(7Z,10Z,13Z,16Z,19Z)) (SMP0093264, PW094285)

Organism: Rattus norvegicus
Category: Metabolic

Description
Cardiolipin (CL) is an important component of the inner mitochondrial membrane where it constitutes about 20% of the total lipid composition. It is essential for the optimal function of numerous enzymes that are involved in mitochondrial energy metabolism (Wikipedia). Cardiolipin biosynthesis occurs mainly in the mitochondria, but there also exists an alternative synthesis route for CDP-diacylglycerol that takes place in the endoplasmic reticulum. This second route may supplement this pathway. All membrane-localized enzymes are coloured dark green in the image. First, dihydroxyacetone phosphate (or glycerone phosphate) from glycolysis is used by the cytosolic enzyme glycerol-3-phosphate dehydrogenase [NAD(+)] to synthesize sn-glycerol 3-phosphate. Second, the mitochondrial outer membrane enzyme glycerol-3-phosphate acyltransferase esterifies an acyl-group to the sn-1 position of sn-glycerol 3-phosphate to form 1-acyl-sn-glycerol 3-phosphate (lysophosphatidic acid or LPA). Third, the enzyme 1-acyl-sn-glycerol-3-phosphate acyltransferase converts LPA into phosphatidic acid (PA or 1,2-diacyl-sn-glycerol 3-phosphate) by esterifying an acyl-group to the sn-2 position of the glycerol backbone. PA is then transferred to the inner mitochondrial membrane to continue cardiolipin synthesis. Fourth, magnesium-dependent phosphatidate cytidylyltransferase catalyzes the conversion of PA into CDP-diacylglycerol. Fifth, CDP-diacylglycerol--glycerol-3-phosphate 3-phosphatidyltransferase synthesizes phosphatidylglycerophosphate (PGP). Sixth, phosphatidylglycerophosphatase and protein-tyrosine phosphatase dephosphorylates PGP to form phosphatidylglycerol (PG). Last, cardiolipin synthase catalyzes the synthesis of cardiolipin by transferring a phosphatidyl group from a second CDP-diacylglycerol to PG. It requires a divalent metal cation cofactor.

Reactions
1. NADH + Dihydroxyacetone phosphate + Hydrogen Ion => NAD + Glycerol 3-phosphate; catalyst: Glycerol-3-phosphate dehydrogenase [NAD(+)], cytoplasmic (Gpd1l)
2. Palmitoleyl-CoA + Glycerol 3-phosphate => Coenzyme A + LPA(16:1(9Z)/0:0); catalyst: Glycerol-3-phosphate acyltransferase 2, mitochondrial (Gpat2)
3. LPA(16:1(9Z)/0:0) + Arachidonyl-CoA => Coenzyme A + PA(16:1(9Z)/20:4(5Z,8Z,11Z,14Z)); catalyst: 1-acylglycerol-3-phosphate O-acyltransferase 1
4. Transport: PA(16:1(9Z)/20:4(5Z,8Z,11Z,14Z)) [Mitochondrial Outer Membrane] => PA(16:1(9Z)/20:4(5Z,8Z,11Z,14Z)) [Mitochondrial Inner Membrane]
5. Cytidine triphosphate + PA(16:1(9Z)/20:4(5Z,8Z,11Z,14Z)) => Pyrophosphate + CDP-DG(16:1(9Z)/20:4(5Z,8Z,11Z,14Z)); catalyst: Phosphatidate cytidylyltransferase (Cds2); EC 2.7.7.41
6. CDP-DG(16:1(9Z)/20:4(5Z,8Z,11Z,14Z)) + Glycerol 3-phosphate => Cytidine monophosphate + PGP(16:1(9Z)/20:4(5Z,8Z,11Z,14Z)); catalyst: CDP-diacylglycerol--glycerol-3-phosphate 3-phosphatidyltransferase (Pgs1); EC 2.7.8.5
7. Water + PGP(16:1(9Z)/20:4(5Z,8Z,11Z,14Z)) => Phosphate + PG(16:1(9Z)/20:4(5Z,8Z,11Z,14Z)); catalyst: Phosphatidylglycerophosphatase and protein-tyrosine phosphatase 1 (Ptpmt1)
8. CDP-DG(20:4(5Z,8Z,11Z,14Z)/22:5(7Z,10Z,13Z,16Z,19Z)) + PG(16:1(9Z)/20:4(5Z,8Z,11Z,14Z)) => Cytidine monophosphate + CL(16:1(9Z)/20:4(5Z,8Z,11Z,14Z)/20:4(5Z,8Z,11Z,14Z)/22:5(7Z,10Z,13Z,16Z,19Z)); catalyst: Cardiolipin synthase (CMP-forming) (Crls1)

Linked pathways
Glycolysis via Dihydroxyacetone phosphate

Proteins
Phosphatidate cytidylyltransferase (Cds2, G3V8W2); Phosphatidylglycerophosphatase and protein-tyrosine phosphatase 1 (Ptpmt1, G3V7B6); CDP-diacylglycerol--glycerol-3-phosphate 3-phosphatidyltransferase (Pgs1, D4A5W8); Cardiolipin synthase (CMP-forming) (Crls1, Q5U2V5); Glycerol-3-phosphate dehydrogenase [NAD(+)] (Gpd1l, D3ZAP9); Glycerol-3-phosphate acyltransferase 2, mitochondrial (Gpat2, D3ZI76); 1-acylglycerol-3-phosphate O-acyltransferase 1

Metabolites
Arachidonyl-CoA; CDP-DG(16:1(9Z)/20:4(5Z,8Z,11Z,14Z)); CDP-DG(20:4(5Z,8Z,11Z,14Z)/22:5(7Z,10Z,13Z,16Z,19Z)); CL(16:1(9Z)/20:4(5Z,8Z,11Z,14Z)/20:4(5Z,8Z,11Z,14Z)/22:5(7Z,10Z,13Z,16Z,19Z)); Coenzyme A; Cytidine monophosphate; Cytidine triphosphate; Dihydroxyacetone phosphate; Glycerol 3-phosphate; Hydrogen Ion; LPA(16:1(9Z)/0:0); NAD; NADH; PA(16:1(9Z)/20:4(5Z,8Z,11Z,14Z)); PG(16:1(9Z)/20:4(5Z,8Z,11Z,14Z)); PGP(16:1(9Z)/20:4(5Z,8Z,11Z,14Z)); Palmitoleyl-CoA; Phosphate; Pyrophosphate; Water